A KEGG organism pathway
Organism: Actinoplanes sp. NBRC 14428 (Prokaryotes > Bacteria > Actinomycetota > Actinoplanes)
Projected from a reference pathway through KEGG orthologs, so not all of it need apply to this organism.

Reaction sequence 1 (genes listed for only part of it)
Step 1: L-Glutamate => 4-Aminobutanoate. Reaction R00261. No gene is listed for this step.
Step 2: 4-Aminobutanoate <=> Succinate semialdehyde. 4-Aminobutanoate + 2-Oxoglutarate <=> Succinate semialdehyde + L-Glutamate (R01648, EC 2.6.1.19). Catalysed by 4-aminobutyrate aminotransferase: Asp14428_77570; 4-aminobutyrate aminotransferase / (S)-3-amino-2-methylpropionate transaminase / 5-aminovalerate transaminase: gabT (Asp14428_02480).
Step 3: Succinate semialdehyde => Succinate. Succinate semialdehyde + NAD+ + H2O <=> Succinate + NADH + H+ (R00713, EC 1.2.1.16). Catalysed by succinate-semialdehyde dehydrogenase / glutarate-semialdehyde dehydrogenase: gabD_2 (Asp14428_14600), Asp14428_61010. Alternatively: Succinate semialdehyde + NADP+ + H2O <=> Succinate + NADPH + H+ (R00714, EC 1.2.1.16, 1.2.1.79). Catalysed by succinate-semialdehyde dehydrogenase / glutarate-semialdehyde dehydrogenase: gabD_2, Asp14428_61010.

Further reactions
- L-Glutamate <=> Ammonia + 2-Oxoglutarate. L-Glutamate + NAD+ + H2O <=> 2-Oxoglutarate + Ammonia + NADH + H+ (R00243, EC 1.4.1.2). Catalysed by glutamate dehydrogenase: Asp14428_60080.
- L-Glutamate <=> Ammonia + 2-Oxoglutarate. L-Glutamate + NADP+ + H2O <=> 2-Oxoglutarate + Ammonia + NADPH + H+ (R00248, EC 1.4.1.13). Catalysed by glutamate synthase (NADPH) large chain: Asp14428_24610; glutamate synthase (NADPH) small chain: gltD (Asp14428_24600).
- L-Glutamine + 2-Oxoglutarate => L-Glutamate. 2 L-Glutamate + NADP+ <=> L-Glutamine + 2-Oxoglutarate + NADPH + H+ (R00114, EC 1.4.1.13). Catalysed by glutamate synthase (NADPH) large chain: Asp14428_24610; glutamate synthase (NADPH) small chain: gltD.
- L-Glutamate => L-Glutamine. ATP + L-Glutamate + Ammonia <=> ADP + Orthophosphate + L-Glutamine (R00253, EC 6.3.1.2). Catalysed by glutamine synthetase: glnA (Asp14428_26840), glnA2 (Asp14428_26970), glnA4-1 (Asp14428_62450).
- L-Glutamine => Ammonia + L-Glutamate. L-Glutamine + H2O <=> L-Glutamate + Ammonia (R00256, EC 3.5.1.2, 6.3.5.5). Catalysed by carbamoyl-phosphate synthase large subunit: carB (Asp14428_72220); carbamoyl-phosphate synthase small subunit: carA (Asp14428_72210); phosphoribosylformylglycinamidine synthase subunit PurQ / glutaminase: purL_2 (Asp14428_45800).
- L-Glutamine => Carbamoyl phosphate. 2 ATP + L-Glutamine + HCO3- + H2O <=> 2 ADP + Orthophosphate + L-Glutamate + Carbamoyl phosphate (R00575, EC 6.3.5.5). Catalysed by carbamoyl-phosphate synthase large subunit: carB; carbamoyl-phosphate synthase small subunit: carA.
- L-Glutamine => D-Glucosamine 6-phosphate. L-Glutamine + D-Fructose 6-phosphate <=> L-Glutamate + D-Glucosamine 6-phosphate (R00768, EC 2.6.1.16). Catalysed by glutamine---fructose-6-phosphate transaminase (isomerizing): glmS (Asp14428_37930), Asp14428_58280.
- L-Glutamine => 5-Phosphoribosylamine. 5-Phosphoribosylamine + Diphosphate + L-Glutamate <=> L-Glutamine + 5-Phospho-alpha-D-ribose 1-diphosphate + H2O (R01072, EC 2.4.2.14). Catalysed by amidophosphoribosyltransferase: purF (Asp14428_45760).
- (S)-1-Pyrroline-5-carboxylate <=> L-Glutamate. (S)-1-Pyrroline-5-carboxylate + NAD+ + 2 H2O <=> L-Glutamate + NADH + H+ (R00707, EC 1.2.1.88). Catalysed by 1-pyrroline-5-carboxylate dehydrogenase: putA_1 (Asp14428_35580).
- (S)-1-Pyrroline-5-carboxylate <=> L-Glutamate. (S)-1-Pyrroline-5-carboxylate + NADP+ + 2 H2O <=> L-Glutamate + NADPH + H+ (R00708, EC 1.2.1.88). Catalysed by 1-pyrroline-5-carboxylate dehydrogenase: putA_1.
- L-Alanine <=> Pyruvate. L-Alanine + 2-Oxoglutarate <=> Pyruvate + L-Glutamate (R00258, EC 2.6.1.2). Catalysed by alanine-synthesizing transaminase: Asp14428_22360.
- Pyruvate => L-Alanine. L-Alanine + NAD+ + H2O <=> Pyruvate + Ammonia + NADH + H+ (R00396, EC 1.4.1.1). Catalysed by alanine dehydrogenase: Asp14428_73190.
- L-Aspartate => Oxaloacetate. L-Aspartate + H2O + Oxygen <=> Oxaloacetate + Ammonia + Hydrogen peroxide (R00357, EC 1.4.3.16). Catalysed by L-aspartate oxidase: nadB (Asp14428_51320).
- L-Asparagine => L-Aspartate. L-Asparagine + H2O <=> L-Aspartate + Ammonia (R00485, EC 3.5.1.1). Catalysed by L-asparaginase: ansA (Asp14428_73540).
- L-Aspartate <=> L-Asparagine. ATP + L-Aspartate + L-Glutamine + H2O <=> AMP + Diphosphate + L-Asparagine + L-Glutamate (R00578, EC 6.3.5.4). Catalysed by asparagine synthase (glutamine-hydrolysing): Asp14428_07230, asnB_2 (Asp14428_67170), asnB_1 (Asp14428_11930).
- L-Aspartate => N6-(1,2-Dicarboxyethyl)-AMP. GTP + IMP + L-Aspartate <=> GDP + Orthophosphate + N6-(1,2-Dicarboxyethyl)-AMP (R01135, EC 6.3.4.4). Catalysed by adenylosuccinate synthase: purA_1 (Asp14428_45880), purA_2 (Asp14428_69330).
- N6-(1,2-Dicarboxyethyl)-AMP => Fumarate. N6-(1,2-Dicarboxyethyl)-AMP <=> Fumarate + AMP (R01083, EC 4.3.2.2). Catalysed by adenylosuccinate lyase: Asp14428_45830.
- L-Aspartate => N-Carbamoyl-L-aspartate. Carbamoyl phosphate + L-Aspartate <=> Orthophosphate + N-Carbamoyl-L-aspartate (R01397, EC 2.1.3.2). Catalysed by aspartate carbamoyltransferase catalytic subunit: pyrB (Asp14428_72190).
- L-Aspartate => N-(L-Arginino)succinate. ATP + L-Citrulline + L-Aspartate <=> AMP + Diphosphate + N-(L-Arginino)succinate (R01954, EC 6.3.4.5). Catalysed by argininosuccinate synthase: argG_2 (Asp14428_72810).
- N-(L-Arginino)succinate => Fumarate. N-(L-Arginino)succinate <=> Fumarate + L-Arginine (R01086, EC 4.3.2.1). Catalysed by argininosuccinate lyase: argH (Asp14428_72830).

This pathway is Alanine, aspartate and glutamate metabolism - Actinoplanes sp. NBRC 14428.
KEGG pathway actr00250
Class: Metabolism > Amino acid metabolism
